One subsystem of AGORA2 Ruminococcus flavefaciens ATCC 19208, a genome-scale metabolic model of Ruminococcus flavefaciens ATCC 19208, version 2.01: 9 reactions and 9 genes.

1. 3,4-Dihydroxy-2-butanone-4-phosphate synthase, EC 4.1.99.12
   D-ribulose 5-phosphate(2-) → 3,4-dihydroxy-2-butanone 4-phosphate + Formate + proton  (cytosol)
   Genes: g.210295.CDS.1574 and g.210295.CDS.1574

2. riboflavin synthase, EC 2.5.1.9
   4-(1-D-Ribitylamino)-5-aminouracil + 3,4-dihydroxy-2-butanone 4-phosphate → 6,7-Dimethyl-8-(1-D-ribityl)lumazine + 2 Water + hydrogenphosphate  (cytosol)
   Genes: g.210295.CDS.1450

3. riboflavin synthase, EC 2.5.1.9
   2 6,7-Dimethyl-8-(1-D-ribityl)lumazine → 4-(1-D-Ribitylamino)-5-aminouracil + Riboflavin  (cytosol)
   Genes: g.210295.CDS.1222

4. Riboflavin Kinase, EC 2.7.1.26
   ATP + Riboflavin → ADP + FMN + proton  (cytosol)
   Genes: g.210295.CDS.2085 and g.210295.CDS.2085

5. FMN Adenylyltransferase, EC 2.7.7.2
   ATP + FMN + proton → Flavin adenine dinucleotide oxidized + Diphosphate  (cytosol)
   Genes: g.210295.CDS.2085 and g.210295.CDS.2085

6. GTP cyclohydrolase II, EC 3.5.4.25
   GTP + 3 Water → 2,5-Diamino-6-hydroxy-4-(5-phosphoribosylamino)-pyrimidine + Formate + 2 proton + Diphosphate  (cytosol)
   Genes: g.210295.CDS.1574

7. diaminohydroxyphosphoribosylaminopyrimidine deaminase, EC 3.5.4.26
   2,5-Diamino-6-hydroxy-4-(5-phosphoribosylamino)-pyrimidine + Water + proton → 5-Amino-6-(5-phosphoribosylamino)uracil + Ammonium  (cytosol)
   Genes: (g.210295.CDS.1261 and g.210295.CDS.1261) or g.210295.CDS.551

8. 5-amino-6-(5-phosphoribosylamino)uracil reductase, EC 1.1.1.193
   5-Amino-6-(5-phosphoribosylamino)uracil + proton + Nicotinamide adenine dinucleotide phosphate - reduced → 5-Amino-6-(5-phosphoribitylamino)uracil + Nicotinamide adenine dinucleotide phosphate  (cytosol)
   Genes: g.210295.CDS.1261 or g.210295.CDS.1261

9. GTP diphosphokinase, EC 2.7.6.5
   ATP + GTP → AMP + Guanosine 3-diphosphate 5-triphosphate + proton  (cytosol)
   Genes: g.210295.CDS.3025 or (g.210295.CDS.1980 or g.210295.CDS.1430)

Genes: g.210295.CDS.1261, g.210295.CDS.1574, g.210295.CDS.551, g.210295.CDS.2085, g.210295.CDS.3025, g.210295.CDS.1980, g.210295.CDS.1430, g.210295.CDS.1450, g.210295.CDS.1222

Subsystem: Vitamin B2 metabolism